Organism: Escherichia coli APEC O1
Category: Metabolite Pathway / Metabolic
Propagated by homology from PW000951

## Summary
The colonic acid building blocks biosynthesis starts with a Beta-D-Glucose undergoing a transport reaction mediated by a glucose PTS permease. The permease phosphorylates the Beta-D-Glucose, producing a Beta-D-Glucose 6-phosphate. This compound can either change to an Alpha-D-Glucose 6-phosphate spontaneously or into a fructose 6-phosphate through a glucose-6-phosphate isomerase. The latter compound can also be present in E.coli through the interaction of D-fructose and a mannose PTS permease which phosphorylate the D-fructose. Fructose 6-phosphate interacts in a reversible reaction with mannose-6-phosphate isomerase in order to produce a Alpha-D-mannose 6-phosphate. This compound can also be present in E.coli through the interaction of Alpha-D-mannose and a mannose PTS permease which phosphorylates the alpha-D-mannose. Alpha-D-mannose 6-phosphate interacts in a reversible reaction with a phosphomannomutase to produce a alpha-D-mannose 1-phosphate. This compound in turn with a hydrogen ion and gtp undergoes a reaction with a mannose-1-phosphate guanylyltransferase, releasing a pyrophosphate and producing a guanosine diphosphate mannose. Guanosine diphosphate mannose interacts with gdp-mannose 4,6-dehydratase releasing a water, and gdp-4-dehydro-6-deoxy-D-mannose. This compound in turn with hydrogen ion and NADPH interact with GDP-L-fucose synthase releasing NADP and producing a GDP-L-fucose. The Alpha-D-Glucose 6-phosphate interacts in a reversible reaction with phosphoglucomutase-1 to produce a alpha-D-glucose 1-phosphate. This in turn with UTP and hydrogen ion interact with UTP--glucose-1-phosphate uridyleltransferase releasing a pyrophosphate and UDP-glucose. UDP-glucose can either interact with galactose-1-phosphate uridylyltransferase to produce a UDP-galactose or in turn with NAD and water interact with UDP-glucose 6-dehydrogenase releasing a NADH and a hydrogen ion and producing a UDP-glucuronate. GDP-L-fucose, UDP-glucose, UDP-galactose and UDP-glucuronate are sugars that need to be activated in the form of nucleotide sugar prior to their assembly into colanic acid, also known as M antigen. Colanic acid is an extracellular polysaccharide which has been linked to a cluster of 19 genes(wca).

## References
PMID 7815923, PMID 8759852, PMID 9097040, PMID 9278503, PMID 1530890, PMID 14702039

Pathway: Colanic Acid Building Blocks Biosynthesis (SMP0457139, PW475636)